Glutamate metabolism in Clostridium tyrobutyricum DSM 2637
Subsystem of AGORA2 Clostridium tyrobutyricum DSM 2637, a genome-scale metabolic model of Clostridium tyrobutyricum DSM 2637, version 2.01. It holds 9 reactions and 23 genes.

1. 4-aminobutyrate transaminase (ABTAr), EC 2.6.1.19
   4-Aminobutanoate + 2-Oxoglutarate <=> L-glutamate + Succinic semialdehyde  (cytosol)
   Genes: g.207086.CDS.2899
   MetaNetX MNXR30569

2. Glutamine Synthetase (GLNS), EC 6.3.1.2
   ATP + L-glutamate + Ammonium => ADP + L-glutamine + H+ + phosphate  (cytosol)
   Genes: 1121342.4.2154_20.peg
   Rhea 16172; KEGG R00253; MetaNetX MNXR100024

3. L-Glutamate:NADP+ oxidoreductase (transaminating) (GLUOX), EC 1.4.1.13
   2 L-glutamate + NADP+ <=> 2-Oxoglutarate + L-glutamine + H+ + NADPH  (cytosol)
   Genes: (g.207086.CDS.2764 or g.207086.CDS.2134) and (g.207086.CDS.54 or g.207086.CDS.883 or g.207086.CDS.2982)
   MetaNetX MNXR31609

4. D-alanine transaminase (ALATA_D), EC 2.6.1.21
   2-Oxoglutarate + D-alanine <=> D-Glutamate + Pyruvate  (cytosol)
   Genes: g.207086.CDS.475 or g.207086.CDS.1541
   MetaNetX MNXR629

5. glutamate racemase (GLUR), EC 5.1.1.3
   D-Glutamate <=> L-glutamate  (cytosol)
   Genes: 1121342.4.1955.peg
   MetaNetX MNXR31606

6. Glutamate Decarboxylase (GLUDC), EC 4.1.1.15
   L-glutamate + H+ => 4-Aminobutanoate + CO2  (cytosol)
   Genes: g.207086.CDS.2145 or g.207086.CDS.2887
   Rhea 17788; KEGG R00261; MetaNetX MNXR95942

7. glutamate dehydrogenase (NADP) (GLUDy), EC 1.4.1.4
   L-glutamate + H2O + NADP+ <=> 2-Oxoglutarate + H+ + NADPH + Ammonium  (cytosol)
   Genes: 1121342.4.2169_8.peg
   MetaNetX MNXR82980

8. glutamate synthase (NADH2) (GLUSx), EC 1.4.1.13
   2-Oxoglutarate + L-glutamine + H+ + NADH => 2 L-glutamate + NAD+  (cytosol)
   Genes: 1121342.4.1025_1.peg or 1121342.4.1026_1.peg or 1121342.4.1247_1.peg or 1121342.4.1248_2.peg or 1121342.4.554_2.peg
   MetaNetX MNXR31608

9. glutamate synthase (NADPH) (GLUSy), EC 1.4.1.13
   2-Oxoglutarate + L-glutamine + H+ + NADPH => 2 L-glutamate + NADP+  (cytosol)
   Genes: 1121342.3.peg.1733 or 1121342.3.peg.1734 or 1121342.3.peg.1825 or 1121342.3.peg.2625 or 1121342.3.peg.2626